Glycolysis / Gluconeogenesis in Parabacteroides sp. ASF519
Subsystem of Parabacteroides_sp__ASF519_SEED_model (gregmedlock/bagm), a genome-scale metabolic model of Parabacteroides sp. ASF519. It holds 18 reactions and 22 genes.
The model file names no subsystems; reactions are grouped by the subsystem or pathway that their identifiers have in BiGG, VMH, KEGG or MetaCyc, so a group may be only a fragment of its pathway.

reaction | equation | compartment | EC | gene rule | PMID
ATP oxaloacetate carboxy lyase transphosphorylatingphosphoenolpyruvate forming | ATP + Oxaloacetate -> ADP + CO2 + Phosphoenolpyruvate | cytosol_0 | 4.1.1.49 | fig|1235803.3.peg.2187 | -
ITP oxaloacetate carboxy lyase adding ITP phosphoenolpyruvate forming | Oxaloacetate + ITP <-> CO2 + Phosphoenolpyruvate + IDP | cytosol_0 | 4.1.1.32 | fig|1235803.3.peg.4927 | -
ATP pyruvate 2 O phosphotransferase | ATP + Pyruvate <-> ADP + Phosphoenolpyruvate + H+ | cytosol_0 | 2.7.1.40 | fig|1235803.3.peg.1568 | -
2 phospho D glycerate hydro lyase phosphoenolpyruvate forming | 2-Phospho-D-glycerate <-> H2O + Phosphoenolpyruvate | cytosol_0 | 4.2.1.11 | fig|1235803.3.peg.1032 or fig|1235803.3.peg.4854 | -
D-Glyceraldehyde-3-phosphate:NAD+ oxidoreductase(phosphorylating) | NAD + Phosphate + Glyceraldehyde3-phosphate <-> NADH + H+ + 1,3-Bisphospho-D-glycerate | cytosol_0 | 1.2.1.12, 1.2.1.59 | fig|1235803.3.peg.73 | -
ATP:3-phospho-D-glycerate 1-phosphotransferase | ATP + 3-Phosphoglycerate <-> ADP + 1,3-Bisphospho-D-glycerate | cytosol_0 | 2.7.2.3 | fig|1235803.3.peg.4305 | -
3 phospho D glycerate 1 2 phosphomutase | H+ + 1,3-Bisphospho-D-glycerate <-> DPG | cytosol_0 | 5.4.2.1, 5.4.2.4 | fig|1235803.3.peg.3946 | -
GTP oxaloacetate carboxy lyase adding GTPphosphoenolpyruvate forming | Oxaloacetate + GTP -> CO2 + GDP + Phosphoenolpyruvate | cytosol_0 | 4.1.1.32 | fig|1235803.3.peg.4927 | -
D glyceraldehyde 3 phosphate aldose ketose isomerase | Glyceraldehyde3-phosphate <-> Glycerone-phosphate | cytosol_0 | 5.3.1.1 | fig|1235803.3.peg.2383 | -
acetyl-CoA:enzyme N6-(dihydrolipoyl)lysine S-acetyltransferase | Acetyl-CoA + Dihydrolipoamide <-> CoA + S-Acetyldihydrolipoamide | cytosol_0 | 2.3.1.12 | fig|1235803.3.peg.4938 | -
D-Glucose-1-phosphate:D-glucose-1-phosphate 6-phosphotransferase | 2 H+ + 2 Glucose-1-phosphate <-> D-Glucose + alpha-D-glucose-1,6-biphosphate | cytosol_0 | 2.7.1.41 | fig|1235803.3.peg.1600 | -
D glucose 1 epimerase | D-Glucose <-> beta-D-Glucose | cytosol_0 | 5.1.3.3 | fig|1235803.3.peg.2079 or fig|1235803.3.peg.3067 or fig|1235803.3.peg.4104 | -
ATP beta D glucose 6 phosphotransferase | ATP + beta-D-Glucose <-> ADP + H+ + beta-D-Glucose 6-phosphate | cytosol_0 | 2.7.1.1, 2.7.1.2 | fig|1235803.3.peg.1545 | -
beta-D-Glucose 6-phosphate ketol-isomerase | beta-D-Glucose 6-phosphate <-> D-fructose-6-phosphate | cytosol_0 | 5.3.1.9 | fig|1235803.3.peg.423 | -
alpha-D-Glucose 6-phosphate ketol-isomerase | D-glucose-6-phosphate <-> beta-D-Glucose 6-phosphate | cytosol_0 | 5.1.3.15, 5.3.1.9 | fig|1235803.3.peg.423 | -
2-Phospho-D-glycerate 2,3-phosphomutase | 2-Phospho-D-glycerate <-> 3-Phosphoglycerate | cytosol_0 | 5.4.2.1, 5.4.2.11, 5.4.2.12 | fig|1235803.3.peg.47 or fig|1235803.3.peg.1416 | -
pyruvate thiamin diphosphate acetaldehydetransferase decarboxylating | Pyruvate + TPP + H+ -> CO2 + 2-Hydroxyethyl-ThPP | cytosol_0 | 1.2.4.1, 2.2.1.6, 4.1.1.1 | fig|1235803.3.peg.3382 and fig|1235803.3.peg.3383 | -
alpha-D-Glucose 1-phosphate 1,6-phosphomutase | Glucose-1-phosphate <-> D-glucose-6-phosphate | cytosol_0 | 5.4.2.2, 5.4.2.5 | fig|1235803.3.peg.785 or fig|1235803.3.peg.424 | -